One subsystem of GCF_009876415.1 (pascalaldo/bigg_models_data), a genome-scale metabolic model of an organism or community that the file does not name: 3 reactions and 3 genes.
The model file names no subsystems; reactions are grouped by the subsystem or pathway that their identifiers have in BiGG, VMH, KEGG or MetaCyc, so a group may be only a fragment of its pathway.

- Trans-2-Methylbut-2-enoyl-CoA + H2O => (S)-3-Hydroxy-2-methylbutyryl-CoA in the cytosol. 2 Methylprop 2 enoyl CoA  2 Methylbut 2 enoyl CoA (EC 4.2.1.17), encoded by CLOINNGCF_009876415_21095. Rhea 31119, 31120; KEGG R04204; MetaNetX MNXR97894.
- (S)-3-Hydroxy-2-methylbutyryl-CoA + Nicotinamide adenine dinucleotide <=> 2-Methyl-3-acetoacetyl-CoA + H+ + Nicotinamide adenine dinucleotide - reduced in the cytosol. 3 hydroxyacyl CoA dehydrogenase  2 Methylacetoacetyl CoA (EC 1.1.1.178, 1.1.1.35), encoded by CLOINNGCF_009876415_10445. Rhea 13281, 13282; KEGG R04203; MetaNetX MNXR100550.
- 2-Methyl-3-acetoacetyl-CoA + Coenzyme A => Acetyl-CoA + Propanoyl-CoA in the cytosol. 2-Methylacetyl-CoA thiolase (EC 2.3.1.16, 2.3.1.9), encoded by CLOINNGCF_009876415_21120. Rhea 30719, 30720; KEGG R00927; MetaNetX MNXR95195.

Genes: CLOINNGCF_009876415_21095, CLOINNGCF_009876415_10445, CLOINNGCF_009876415_21120

Subsystem: Valine, leucine and isoleucine degradation